Fatty acid biosynthesis in Pantoea sp. OXWO6B1
Subsystem of Pantoea_sp_OXWO6B1 (RamanLab/Metabolic-Modelling-of-the-ISS-Microbiome), a genome-scale metabolic model of Pantoea sp. OXWO6B1. It holds 6 reactions.
The model file names no subsystems; reactions are grouped by the subsystem or pathway that their identifiers have in BiGG, VMH, KEGG or MetaCyc, so a group may be only a fragment of its pathway.

reaction | equation | compartment | EC | gene rule | PMID
rxn09451_c0: fatty-acid--CoA ligase (tetradecenoate), peroxisomal | AMP + Tetradecenoyl-CoA + PPi => ATP + tetradecenoate + CoA | cytosol | - | - | -
rxn09430_c0: fatty-acyl-ACP synthase (n-C16:1ACP), mitochondrial | 3 H2O + ACP + Hexadecenoyl-ACP + 3 NADP + CO2 => Myristoyl-ACP + O2 + Malonyl-acyl-carrierprotein- + 3 NADPH + 2 H+ | cytosol | - | - | -
rxn06556_c0: Dodecanoyl-[acyl-carrier-protein] hydrolase | ddca + H+ + ACP => Dodecanoyl-ACP + H2O | cytosol | 3.1.2.21, 3.1.2.14 | - | -
rxn08434_c0: fatty-acyl-ACP hydrolase | Myristic acid + ACP + H+ => Myristoyl-ACP + H2O | cytosol | 3.1.2.14 | - | -
rxn09456_c0: fatty-acyl-ACP hydrolase | ACP + ocdca => H2O + Octadecanoyl-ACP | cytosol | 3.1.2.14 | - | -
rxn08766_c0: FabH | CoA + CO2 + Acetoacetyl-ACP => Acetyl-CoA + Malonyl-acyl-carrierprotein- | cytosol | 2.3.1.180 | - | -